Biosynthesis of nucleotide sugars - Snodgrassella communis
KEGG pathway scom01250
Organism: Snodgrassella communis (Prokaryotes > Bacteria > Betaproteobacteria > Snodgrassella)
Projected from a reference pathway through KEGG orthologs, so not all of it need apply to this organism.
Only part of this genome's gene assignments is listed here.
Class: Pathway map

## UDP-MurNAc biosynthesis, Fru-6P => UDP-MurNAc (module M00995, complete in this genome)
1. D-Fructose 6-phosphate => D-Glucosamine 6-phosphate. L-Glutamine + D-Fructose 6-phosphate <=> L-Glutamate + D-Glucosamine 6-phosphate (R00768, EC 2.6.1.16). Catalysed by glutamine---fructose-6-phosphate transaminase (isomerizing): glmS (PYG29_00850).
2. D-Glucosamine 6-phosphate => alpha-D-Glucosamine 1-phosphate. alpha-D-Glucosamine 1-phosphate <=> D-Glucosamine 6-phosphate (R02060, EC 5.4.2.10). Catalysed by phosphoglucosamine mutase: glmM (PYG29_09295).
3. alpha-D-Glucosamine 1-phosphate => N-Acetyl-alpha-D-glucosamine 1-phosphate. Acetyl-CoA + alpha-D-Glucosamine 1-phosphate <=> CoA + N-Acetyl-alpha-D-glucosamine 1-phosphate (R05332, EC 2.3.1.157). Catalysed by bifunctional UDP-N-acetylglucosamine pyrophosphorylase / glucosamine-1-phosphate N-acetyltransferase: glmU (PYG29_00825).
4. N-Acetyl-alpha-D-glucosamine 1-phosphate => UDP-N-acetyl-alpha-D-glucosamine. UTP + N-Acetyl-alpha-D-glucosamine 1-phosphate <=> Diphosphate + UDP-N-acetyl-alpha-D-glucosamine (R00416, EC 2.7.7.23). Catalysed by bifunctional UDP-N-acetylglucosamine pyrophosphorylase / glucosamine-1-phosphate N-acetyltransferase: glmU.
5. UDP-N-acetyl-alpha-D-glucosamine => UDP-N-acetyl-3-(1-carboxyvinyl)-D-glucosamine. Phosphoenolpyruvate + UDP-N-acetyl-alpha-D-glucosamine <=> UDP-N-acetyl-3-(1-carboxyvinyl)-D-glucosamine + Orthophosphate (R00660, EC 2.5.1.7). Catalysed by UDP-N-acetylglucosamine 1-carboxyvinyltransferase: murA (PYG29_01625).
6. UDP-N-acetyl-3-(1-carboxyvinyl)-D-glucosamine => UDP-N-acetylmuramate. UDP-N-acetylmuramate + NAD+ <=> UDP-N-acetyl-3-(1-carboxyvinyl)-D-glucosamine + NADH + H+ (R03191, EC 1.3.1.98). Catalysed by UDP-N-acetylmuramate dehydrogenase: murB (PYG29_00210). Alternatively: UDP-N-acetylmuramate + NADP+ <=> UDP-N-acetyl-3-(1-carboxyvinyl)-D-glucosamine + NADPH + H+ (R03192, EC 1.3.1.98). Catalysed by UDP-N-acetylmuramate dehydrogenase: murB.

## CMP-KDO biosynthesis, ribulose-5P => CMP-KDO (module M00063, complete in this genome)
1. D-Ribulose 5-phosphate => D-Arabinose 5-phosphate. D-Arabinose 5-phosphate <=> D-Ribulose 5-phosphate (R01530, EC 5.3.1.13). Catalysed by arabinose-5-phosphate isomerase: PYG29_03865.
2. D-Arabinose 5-phosphate => 3-Deoxy-D-manno-octulosonate 8-phosphate. 3-Deoxy-D-manno-octulosonate 8-phosphate + Orthophosphate <=> Phosphoenolpyruvate + D-Arabinose 5-phosphate + H2O (R03254, EC 2.5.1.55). Catalysed by 2-dehydro-3-deoxyphosphooctonate aldolase (KDO 8-P synthase): kdsA (PYG29_08195).
3. 3-Deoxy-D-manno-octulosonate 8-phosphate => 3-Deoxy-D-manno-octulosonate. 3-Deoxy-D-manno-octulosonate 8-phosphate + H2O <=> 3-Deoxy-D-manno-octulosonate + Orthophosphate (R03350, EC 3.1.3.45). Catalysed by 3-deoxy-D-manno-octulosonate 8-phosphate phosphatase (KDO 8-P phosphatase): kdsC (PYG29_03860).
4. 3-Deoxy-D-manno-octulosonate => CMP-3-deoxy-D-manno-octulosonate. CTP + 3-Deoxy-D-manno-octulosonate <=> Diphosphate + CMP-3-deoxy-D-manno-octulosonate (R03351, EC 2.7.7.38). Catalysed by 3-deoxy-manno-octulosonate cytidylyltransferase (CMP-KDO synthetase): kdsB (PYG29_06220).

## dTDP-L-Rha biosynthesis, Glc-1P => dTDP-L-Rha (module M00793, complete in this genome)
1. D-Glucose 1-phosphate => dTDP-glucose. dTTP + D-Glucose 1-phosphate <=> Diphosphate + dTDP-glucose (R02328, EC 2.7.7.24). Catalysed by glucose-1-phosphate thymidylyltransferase: rfbA (PYG29_02435).
2. dTDP-glucose => dTDP-4-oxo-6-deoxy-D-glucose. dTDP-glucose <=> dTDP-4-oxo-6-deoxy-D-glucose + H2O (R06513, EC 4.2.1.46). Catalysed by dTDP-glucose 4,6-dehydratase: rfbB (PYG29_02440).
3. dTDP-4-oxo-6-deoxy-D-glucose <=> dTDP-4-dehydro-beta-L-rhamnose (R06514, EC 5.1.3.13). Catalysed by dTDP-4-dehydrorhamnose 3,5-epimerase: rfbC (PYG29_02430).
4. dTDP-4-dehydro-beta-L-rhamnose => dTDP-L-rhamnose. dTDP-L-rhamnose + NADP+ <=> dTDP-4-dehydro-beta-L-rhamnose + NADPH + H+ (R02777, EC 1.1.1.133). Catalysed by dTDP-4-dehydrorhamnose reductase: rfbD (PYG29_08120).

## UDP-MurNAc biosynthesis, anhMurNAc => UDP-MurNAc (module M00996, complete in this genome)
1. 1,6-Anhydro-N-acetyl-beta-muramate => N-Acetylmuramic acid 6-phosphate. ATP + 1,6-Anhydro-N-acetyl-beta-muramate + H2O <=> ADP + N-Acetylmuramic acid 6-phosphate (R12755, EC 2.7.1.170). Catalysed by anhydro-N-acetylmuramic acid kinase: PYG29_07595.
2. N-Acetylmuramic acid 6-phosphate => N-Acetylmuramate. N-Acetylmuramic acid 6-phosphate + H2O <=> N-Acetylmuramate + Orthophosphate (R11785, EC 3.1.3.105). Catalysed by N-acetyl-D-muramate 6-phosphate phosphatase: PYG29_07545.
3. N-Acetylmuramate => N-Acetylmuramic acid alpha-1-phosphate. N-Acetylmuramate + ATP <=> N-Acetylmuramic acid alpha-1-phosphate + ADP (R11024, EC 2.7.1.221). Catalysed by N-acetylmuramate 1-kinase: PYG29_04085.
4. N-Acetylmuramic acid alpha-1-phosphate => UDP-N-acetylmuramate. N-Acetylmuramic acid alpha-1-phosphate + UTP <=> UDP-N-acetylmuramate + Diphosphate (R11025, EC 2.7.7.99). Catalysed by N-acetyl-alpha-D-muramate 1-phosphate uridylyltransferase: PYG29_01790.

## UDP-Glc biosynthesis, Glc => UDP-Glc (module M00549, partly present)
1. alpha-D-Glucose => alpha-D-Glucose 6-phosphate. Reaction R01786 or R02189.
2. alpha-D-Glucose 6-phosphate => D-Glucose 1-phosphate. D-Glucose 1-phosphate <=> alpha-D-Glucose 6-phosphate (R00959, EC 5.4.2.2). Catalysed by phosphomannomutase / phosphoglucomutase: PYG29_07125.
3. D-Glucose 1-phosphate => UDP-glucose. UTP + D-Glucose 1-phosphate <=> Diphosphate + UDP-glucose (R00289, EC 2.7.7.9). Catalysed by UTP--glucose-1-phosphate uridylyltransferase: galU (PYG29_00065), galU (PYG29_03485).

## GDP-DDmanHep biosynthesis, sedoheptulose-7P => GDP-DDmanHep (module M01028, partly present)
1. Sedoheptulose 7-phosphate <=> D-glycero-alpha-D-manno-Heptose 7-phosphate (R09769, EC 5.3.1.28). Catalysed by D-sedoheptulose 7-phosphate isomerase: PYG29_09405.
2. D-glycero-alpha-D-manno-Heptose 7-phosphate => D-glycero-alpha-D-manno-Heptose 1,7-bisphosphate. Reaction R09770.
3. D-glycero-alpha-D-manno-Heptose 1,7-bisphosphate => D-glycero-alpha-D-manno-Heptose 1-phosphate. D-glycero-alpha-D-manno-Heptose 1,7-bisphosphate + H2O <=> D-glycero-alpha-D-manno-Heptose 1-phosphate + Orthophosphate (R09771, EC 3.1.3.83). Catalysed by D-glycero-D-manno-heptose 1,7-bisphosphate phosphatase: gmhB (PYG29_05860).
4. D-glycero-alpha-D-manno-Heptose 1-phosphate => GDP-D-glycero-alpha-D-manno-heptose. Reaction R09772.

## Further reactions
  Sedoheptulose 7-phosphate <=> D-glycero-beta-D-manno-Heptose 7-phosphate (R05645, EC 5.3.1.28). Catalysed by D-sedoheptulose 7-phosphate isomerase: PYG29_09405.
  D-glycero-beta-D-manno-Heptose 1,7-bisphosphate => D-glycero-beta-D-manno-Heptose 1-phosphate. D-glycero-beta-D-manno-Heptose 1,7-bisphosphate + H2O <=> D-glycero-beta-D-manno-Heptose 1-phosphate + Orthophosphate (R05647, EC 3.1.3.82). Catalysed by D-glycero-D-manno-heptose 1,7-bisphosphate phosphatase: gmhB.
  CDP-4-dehydro-6-deoxy-D-glucose => CDP-4-dehydro-3,6-dideoxy-D-glucose. CDP-4-dehydro-3,6-dideoxy-D-glucose + NAD+ + H2O <=> CDP-4-dehydro-6-deoxy-D-glucose + NADH + H+ (R03391, EC 1.17.1.1). Catalysed by CDP-4-dehydro-6-deoxyglucose reductase, E3: PYG29_05520.
  CDP-4-dehydro-6-deoxy-D-glucose => CDP-4-dehydro-3,6-dideoxy-D-glucose. CDP-4-dehydro-3,6-dideoxy-D-glucose + NADP+ + H2O <=> CDP-4-dehydro-6-deoxy-D-glucose + NADPH + H+ (R03392, EC 1.17.1.1). Catalysed by CDP-4-dehydro-6-deoxyglucose reductase, E3: PYG29_05520.
  D-Mannose 6-phosphate <=> D-Mannose 1-phosphate (R01818, EC 5.4.2.8). Catalysed by phosphomannomutase / phosphoglucomutase: PYG29_07125.
  dTDP-4-oxo-6-deoxy-D-glucose => dTDP-4-amino-4,6-dideoxy-D-glucose. dTDP-4-amino-4,6-dideoxy-D-glucose + 2-Oxoglutarate <=> dTDP-4-oxo-6-deoxy-D-glucose + L-Glutamate (R02773, EC 2.6.1.33). Catalysed by dTDP-4-amino-4,6-dideoxy-D-glucose transaminase: PYG29_10110.
  UDP-glucose <=> UDP-alpha-D-galactose (R00291, EC 5.1.3.2). Catalysed by UDP-glucose 4-epimerase: galE (PYG29_01415).
  alpha-D-Glucose 6-phosphate <=> D-Fructose 6-phosphate (R13199, EC 5.3.1.9). Catalysed by glucose-6-phosphate isomerase: pgi (PYG29_02180).
  N-Acetyl-D-glucosamine => N-Acetyl-alpha-D-glucosamine 1-phosphate. N-Acetyl-D-glucosamine + ATP <=> N-Acetyl-alpha-D-glucosamine 1-phosphate + ADP (R08968, EC 2.7.1.162, 2.7.1.-). Catalysed by N-acetylmuramate 1-kinase: PYG29_04085.

## Modules complete in this genome
  CMP-KDO biosynthesis, ribulose-5P => CMP-KDO (M00063)
  dTDP-L-Rha biosynthesis, Glc-1P => dTDP-L-Rha (M00793)
  UDP-GlcNAc biosynthesis, prokaryotes, Fru-6P => UDP-GlcNAc (M00909)
  UDP-MurNAc biosynthesis, Fru-6P => UDP-MurNAc (M00995)
  UDP-MurNAc biosynthesis, anhMurNAc => UDP-MurNAc (M00996)
